A KEGG organism pathway
Organism: Salmonella enterica subsp. enterica serovar Typhimurium 798 (Prokaryotes > Bacteria > Enterobacteria > Salmonella)
Genes are placed on KEGG's reference pathway by orthology. The organism may not use every step.

## Interactions and regulation (reference wiring, genes placed by orthology)
ptsI activates ptsH/UMN798_3544 [ptsH]/UMN798_4107 [ptsH] by phosphorylation.
ptsH/UMN798_3544 [ptsH]/UMN798_4107 [ptsH] activates the complex of crr + ptsG, nagE, crr, UMN798_2775 [scrA], the complex of celB + celA + celC, mtlA, the complex of UMN798_1928 [manZ] + UMN798_1927 [manY] + gptB/UMN798_0626 [manXa], the complex of srlE/UMN798_2986 [srlE] + srlB/UMN798_2985 [srlB] + srlA/UMN798_2984 [srlA], the complex of gatB/UMN798_1689 [gatB]/UMN798_4111 [gatB] + gatC/UMN798_1690 [gatC]/UMN798_4110 [gatC] + gatA/UMN798_1692 [gatA]/UMN798_4112 [gatA], the complex of sgaT/UMN798_0959 [ulaA]/UMN798_2528 [ulaA] + sgaA/UMN798_2530 [ulaC] + sgaB/UMN798_0960 [ulaB]/UMN798_2529 [ulaB], the complex of UMN798_4099 [dgaB] + UMN798_4100 [dgaA] + UMN798_4097 [dgaD] + UMN798_4098 [dgaC], the complex of manZ/UMN798_4912 [gfrD] + manY/UMN798_4911 [gfrC] + manX/UMN798_4910 [gfrB] + UMN798_4909 [gfrA] and ptsG by phosphorylation.
The complex of crr + ptsG is linked to D-Glucose 6-phosphate (relation type not given).
The complex of UMN798_1928 [manZ] + UMN798_1927 [manY] + gptB/UMN798_0626 [manXa] is linked to D-Mannose 6-phosphate (relation type not given).
ptsG is linked to D-Glucose 6-phosphate (relation type not given).
nagE is linked to N-Acetyl-D-glucosamine 6-phosphate (relation type not given).
crr is linked to Maltose 6'-phosphate/D-Glucose 6-phosphate (relation type not given).
The complex of manZ/UMN798_4912 [gfrD] + manY/UMN798_4911 [gfrC] + manX/UMN798_4910 [gfrB] + UMN798_4909 [gfrA] is linked to Fructoselysine 6-phosphate/Glucoselysine-6-phosphate (relation type not given).
UMN798_2775 [scrA] is linked to Sucrose 6-phosphate (relation type not given).
crr is linked to Arbutin 6-phosphate/Salicin 6-phosphate/6-Phospho-beta-D-glucosyl-(1,4)-D-glucose (relation type not given).
crr is linked to N-Acetylmuramic acid 6-phosphate (relation type not given).
crr is linked to alpha,alpha'-Trehalose 6-phosphate (relation type not given).
The complex of UMN798_4099 [dgaB] + UMN798_4100 [dgaA] + UMN798_4097 [dgaD] + UMN798_4098 [dgaC] is linked to D-Glucosaminate-6-phosphate (relation type not given).
The complex of gatB/UMN798_1689 [gatB]/UMN798_4111 [gatB] + gatC/UMN798_1690 [gatC]/UMN798_4110 [gatC] + gatA/UMN798_1692 [gatA]/UMN798_4112 [gatA] is linked to Galactitol 1-phosphate (relation type not given).
The complex of srlE/UMN798_2986 [srlE] + srlB/UMN798_2985 [srlB] + srlA/UMN798_2984 [srlA] is linked to Sorbitol 6-phosphate (relation type not given).
mtlA is linked to D-Mannitol 1-phosphate (relation type not given).
The complex of sgaT/UMN798_0959 [ulaA]/UMN798_2528 [ulaA] + sgaA/UMN798_2530 [ulaC] + sgaB/UMN798_0960 [ulaB]/UMN798_2529 [ulaB] is linked to L-Ascorbate 6-phosphate (relation type not given).
The complex of celB + celA + celC is linked to N,N'-Diacetylchitobiose 6'-phosphate/6-Phospho-beta-D-glucosyl-(1,4)-D-glucose (relation type not given).
ptsI activates fruB group (fruB, ptsH, UMN798_3544 [ptsH], UMN798_4107 [ptsH]) by phosphorylation.
fruB group activates fruA/UMN798_3543 [fruA]/UMN798_4193 [fruA] by phosphorylation.
D-Glucose is linked to the complex of crr + ptsG (relation type not given).
D-Mannose is linked to the complex of UMN798_1928 [manZ] + UMN798_1927 [manY] + gptB/UMN798_0626 [manXa] (relation type not given).
fruK is linked to beta-D-Fructose 1,6-bisphosphate (relation type not given).
N-Acetyl-D-glucosamine is linked to nagE (relation type not given).
Maltose/D-Glucose is linked to crr (relation type not given).
D-Glucose/D-Glucoside is linked to ptsG (relation type not given).
Fructoselysine/Glucoselysine is linked to the complex of manZ/UMN798_4912 [gfrD] + manY/UMN798_4911 [gfrC] + manX/UMN798_4910 [gfrB] + UMN798_4909 [gfrA] (relation type not given).
ptsP activates ptsO by phosphorylation.
ptsO activates ptsN by phosphorylation.
Sucrose is linked to UMN798_2775 [scrA] (relation type not given).
Arbutin/Salicin/Cellobiose is linked to crr (relation type not given).
Nitrogen is linked to ptsN (relation type not given).
alpha,alpha-Trehalose is linked to crr (relation type not given).
N-Acetylmuramate is linked to crr (relation type not given).
D-Sorbitol is linked to the complex of srlE/UMN798_2986 [srlE] + srlB/UMN798_2985 [srlB] + srlA/UMN798_2984 [srlA] (relation type not given).
Galactitol is linked to the complex of gatB/UMN798_1689 [gatB]/UMN798_4111 [gatB] + gatC/UMN798_1690 [gatC]/UMN798_4110 [gatC] + gatA/UMN798_1692 [gatA]/UMN798_4112 [gatA] (relation type not given).
2-Amino-2-deoxy-D-gluconate is linked to the complex of UMN798_4099 [dgaB] + UMN798_4100 [dgaA] + UMN798_4097 [dgaD] + UMN798_4098 [dgaC] (relation type not given).
Mannitol is linked to mtlA (relation type not given).
Ascorbate is linked to the complex of sgaT/UMN798_0959 [ulaA]/UMN798_2528 [ulaA] + sgaA/UMN798_2530 [ulaC] + sgaB/UMN798_0960 [ulaB]/UMN798_2529 [ulaB] (relation type not given).
Cellobiose/Chitobiose is linked to the complex of celB + celA + celC (relation type not given).

## Genes
ptsI (UMN798_2627): phosphoenolpyruvate-protein phosphotransferase [K08483; EC 2.7.3.9]
ptsH (UMN798_2626): phosphocarrier protein HPr [K02784]
UMN798_3544: PTS-transport family phosphoryl transfer protein [K02784]
UMN798_4107: putative phosphocarrier protein of PTS system [K02784]
ptsG (UMN798_2992): PTS system, glucose-specific IIbc component [K20118; EC 2.7.1.199]
crr (UMN798_2628): pts system, glucose-specific IIA component [K02777; EC 2.7.1.-]
ptsG (UMN798_1250): PTS system, glucose-specific IIBC component [K02779; EC 2.7.1.199]
nagE (UMN798_0741): pts system, N-acetylglucosamine-specific IIABC component [K02804; EC 2.7.1.193]
UMN798_2775: putative PTS system IIBC component [K02810; EC 2.7.1.211]
mtlA (UMN798_4003): mannitol-specific enzyme II of phosphotransferase system [K02800; EC 2.7.1.197]
celC (UMN798_1371): phosphoenolpyruvate dependent phosphotransferase enzyme III-cellobiose [K02759; EC 2.7.1.196, 2.7.1.205]
celA (UMN798_1369): PTS system, cellobiose-specific IIB component [K02760; EC 2.7.1.196, 2.7.1.205]
celB (UMN798_1370): PTS system, cellobiose-specific IIC component [K02761]
UMN798_0626: hypothetical protein [K02793; EC 2.7.1.191]
gptB (UMN798_1926): PTS system, mannose-specific IIAB component [K02794; EC 2.7.1.191]
UMN798_1927: phosphotransferase enzyme II, C component [K02795]
UMN798_1928: phosphotransferase enzyme II, D component [K02796]
UMN798_4909: PTS transport system, IIA component [K19506; EC 2.7.1.-]
manX (UMN798_0625): putative mannose specific permease [K19507; EC 2.7.1.-]
UMN798_4910: PTS transport system, IIB component [K19507; EC 2.7.1.-]
manY (UMN798_0624): putative mannose specific permease [K19508]
UMN798_4911: PTS transport system, IIC component [K19508]
manZ (UMN798_0623): putative mannose specific permease [K19509]
UMN798_4912: PTS transport system, IID component [K19509]
UMN798_4100: putative PTS system protein [K17464; EC 2.7.1.203]
UMN798_4099: putative PTS system protein [K17465; EC 2.7.1.203]
UMN798_4098: putative PTS system protein [K17466]
UMN798_4097: putative PTS system protein [K17467]
UMN798_2985: putative PTS enzyme III glucitol [K02781; EC 2.7.1.198]
srlB (UMN798_3078): PTS system, glucitol/sorbitol-specific IIA component [K02781; EC 2.7.1.198]
UMN798_2986: glucitol/sorbitol-specific phosphotransferase enzyme IIB component [K02782; EC 2.7.1.198]
srlE (UMN798_3077): PTS system, glucitol/sorbitol-specific IIBC component [K02782; EC 2.7.1.198]
UMN798_2984: glucitol/sorbitol permease IIC component [K02783]
srlA (UMN798_3076): PTS system, glucitol/sorbitol-specific IIBC component [K02783]
UMN798_1692: putative phosphotransferase enzyme [K02773; EC 2.7.1.200]
gatA (UMN798_3546): PTS system, galactitol-specific IIA component [K02773; EC 2.7.1.200]
UMN798_4112: putative phosphoenolpyruvate-dependent sugar phosphotransferase system, eiia 2 [K02773; EC 2.7.1.200]
UMN798_1689: putative phosphotransferase enzyme [K02774; EC 2.7.1.200]
gatB (UMN798_3547): PTS system, galactitol-specific IIB component [K02774; EC 2.7.1.200]
UMN798_4111: putative IIB component of PTS system [K02774; EC 2.7.1.200]
UMN798_1690: putative phosphotransferase enzyme [K02775]
gatC (UMN798_3548): PTS system, galactitol-specific IIC component [K02775]
UMN798_4110: PTS system, galactitol-specific IIC component [K02775]
UMN798_2530: putative sugar phosphotransferase component II A [K02821; EC 2.7.1.194]
sgaA (UMN798_4749): putative sugar phosphotransferase [K02821; EC 2.7.1.194]
UMN798_0960: putative phosphotransferase enzyme II, B component [K02822; EC 2.7.1.194]
UMN798_2529: putative sugar phosphotransferase component II B [K02822; EC 2.7.1.194]
sgaB (UMN798_4748): putative PTS system IIB protein [K02822; EC 2.7.1.194]
UMN798_0959: putative transport protein [K03475]
UMN798_2528: putative membrane protein [K03475]
sgaT (UMN798_4747): putative transport protein SgaT [K03475]
fruB (UMN798_2382): pts system, fructose-specific IIA/FPR component [K11183; EC 2.7.1.202]
fruA (UMN798_2380): PTS system, fructose-specific IIBC component [K02770; EC 2.7.1.202]
UMN798_3543: PTS system fructose-specific EIIbc component [K02770; EC 2.7.1.202]
UMN798_4193: putative PTS system permease [K02770; EC 2.7.1.202]
fruK (UMN798_2381): 1-phosphofructokinase [K00882; EC 2.7.1.56]
ptsP (UMN798_3263): phosphoenolpyruvate-protein phosphotransferase [K08484; EC 2.7.3.9]
ptsO (UMN798_3616): phosphocarrier protein (nitrogen related hpr) [K08485]
ptsN (UMN798_3614): nitrogen regulatory IIA protein [K02806; EC 2.7.1.-]

Name of this pathway: Phosphotransferase system (PTS) - Salmonella enterica subsp. enterica serovar Typhimurium 798
KEGG pathway sef02060
Class: Environmental Information Processing > Membrane transport

The phosphoenolpyruvate (PEP)-dependent phosphotransferase system (PTS) is a major mechanism used by bacteria for uptake of carbohydrates, particularly hexoses, hexitols, and disaccharides, where the source of energy is from PEP. The PTS consists of two general components, enzyme I (EI) and histidine phosphocarrier protein (HPr), and of membrane-bound sugar specific permeases (enzymes II). Each enzyme II (EII) complex consists of one or two hydrophobic integral membrane domains (domains C and D) and two hydrophilic domains (domains A and B). EII complexes may exist as distinct proteins or as a single multidomain protein. The PTS catalyzes the uptake of carbohydrates and their conversion into their respective phosphoesters during transport. There are four successive phosphoryl transfers in the PTS. Initial autophosphorylation of EI, using PEP as a substrate, is followed by transfer of the phosphoryl group from EI to HPr. EIIA catalyzes the self-phosphoryl transfer from HPr after which the phosphoryl group is transferred to histidine or cysteine residues of EIIB. The sugar is transported through the membrane-bound EIIC and is phosphorylated by the appropriate sugar-specific EIIB.
